Monobactam biosynthesis - Enterobacter hormaechei subsp. xiangfangensis 34399
KEGG pathway eclx00261
Organism: Enterobacter hormaechei subsp. xiangfangensis 34399 (Prokaryotes > Bacteria > Enterobacteria > Enterobacter)
Derived from the reference map by orthology, which does not show that the pathway is active here.
Class: Metabolism > Biosynthesis of other secondary metabolites

Monobactams are beta-lactam antibiotics containing a monocyclic beta-lactam nucleus, which is structurally different from penicillin and cephalosporin core structures with another fused ring. This diagram shows biosynthesis of nocardicin A, a naturally occurring monobactam, via the pentapeptide formed by condensation of L-4-hydroxyphenylglycine (L-pHPG), L-arginine and L-serine. Other naturally occurring monobactams are also shown but the biosynthetic pathway is not yet fully characterized. Sulfazecin and other 3-aminomonobactamic acid derivatives are derived from serine or threonine, and tabtoxinine-beta-lactam is a phytotoxin. Aztreonam, a synthetic monobactam originally isolated as SQ 26,180 from Chromobacterium violaceum, is the first clinically used monobactam.

## Reactions
- L-Aspartate => 4-Phospho-L-aspartate. ATP + L-Aspartate <=> ADP + 4-Phospho-L-aspartate (R00480, EC 2.7.2.4). Catalysed by aspartate kinase: LI66_01445; bifunctional aspartokinase / homoserine dehydrogenase 1: thrA (LI66_03345); bifunctional aspartokinase / homoserine dehydrogenase 2: metL (LI66_22195).
- Sulfate => Adenylyl sulfate. ATP + Sulfate <=> Diphosphate + Adenylyl sulfate (R00529, EC 2.7.7.4). Catalysed by sulfate adenylyltransferase subunit 1: cysN (LI66_17860); sulfate adenylyltransferase subunit 2: LI66_17865.
- Pyruvate + L-Aspartate 4-semialdehyde => (2S,4S)-4-Hydroxy-2,3,4,5-tetrahydrodipicolinate. L-Aspartate 4-semialdehyde + Pyruvate <=> (2S,4S)-4-Hydroxy-2,3,4,5-tetrahydrodipicolinate + H2O (R10147, EC 4.3.3.7). Catalysed by 4-hydroxy-tetrahydrodipicolinate synthase: LI66_15960.
- (2S,4S)-4-Hydroxy-2,3,4,5-tetrahydrodipicolinate => 2,3,4,5-Tetrahydrodipicolinate. 2,3,4,5-Tetrahydrodipicolinate + NAD+ + H2O <=> (2S,4S)-4-Hydroxy-2,3,4,5-tetrahydrodipicolinate + NADH + H+ (R04198, EC 1.17.1.8). Catalysed by 4-hydroxy-tetrahydrodipicolinate reductase: LI66_03450.
- (2S,4S)-4-Hydroxy-2,3,4,5-tetrahydrodipicolinate => 2,3,4,5-Tetrahydrodipicolinate. 2,3,4,5-Tetrahydrodipicolinate + NADP+ + H2O <=> (2S,4S)-4-Hydroxy-2,3,4,5-tetrahydrodipicolinate + NADPH + H+ (R04199, EC 1.17.1.8). Catalysed by 4-hydroxy-tetrahydrodipicolinate reductase: LI66_03450.

## Other genes on the map
- LI66_21110: aspartate-semialdehyde dehydrogenase [K00133; EC 1.2.1.11]
